One subsystem of AGORA2 Staphylococcus aureus subsp aureus 21272, a genome-scale metabolic model of Staphylococcus aureus subsp aureus 21272, version 2.01: 17 reactions and 16 genes.

1. ATP phosphoribosyltransferase, EC 2.4.2.17
   ATP + 5-Phospho-alpha-D-ribose 1-diphosphate → Diphosphate + 1-(5-Phosphoribosyl)-ATP  (cytosol)
   Genes: 904750.3.675_2.peg

2. phosphoribosyl-ATP pyrophosphatase, EC 3.6.1.31
   H2O + 1-(5-Phosphoribosyl)-ATP → H+ + Diphosphate + 1-(5-Phosphoribosyl)-AMP  (cytosol)
   Genes: 904750.3.667_5_4.peg

3. phosphoribosyl-AMP cyclohydrolase, EC 3.5.4.19
   H2O + 1-(5-Phosphoribosyl)-AMP → 1-(5-Phosphoribosyl)-5-[(5-phosphoribosylamino)methylideneamino]imidazole-4-carboxamide  (cytosol)
   Genes: 904750.3.667_5_4.peg

4. 1-(5-phosphoribosyl)-5-[(5-phosphoribosylamino)methylideneamino)imidazole-4-carboxamide isomerase, EC 5.3.1.16
   1-(5-Phosphoribosyl)-5-[(5-phosphoribosylamino)methylideneamino]imidazole-4-carboxamide ⇌ 5-[(5-phospho-1-deoxyribulos-1-ylamino)methylideneamino]-1-(5-phosphoribosyl)imidazole-4-carboxamide  (cytosol)
   Genes: 904750.3.669_6.peg

5. Imidazole-glycerol-3-phosphate synthase, EC 2.4.2.-
   L-glutamine + 5-[(5-phospho-1-deoxyribulos-1-ylamino)methylideneamino]-1-(5-phosphoribosyl)imidazole-4-carboxamide → 5-Amino-1-(5-Phospho-D-ribosyl)imidazole-4-carboxamide + D-erythro-1-(Imidazol-4-yl)glycerol 3-phosphate + L-glutamate + H+  (cytosol)
   Genes: 904750.3.670_7.peg

6. imidazoleglycerol-phosphate dehydratase, EC 4.2.1.19
   D-erythro-1-(Imidazol-4-yl)glycerol 3-phosphate → H2O + 3-(Imidazol-4-yl)-2-oxopropyl phosphate  (cytosol)
   Genes: 904750.3.671_8.peg

7. Histidinol-phosphate aminotransferase (EC 2.6.1.9)
   2-Oxoglutarate + L-Histidinol phosphate ⇌ L-glutamate + 3-(Imidazol-4-yl)-2-oxopropyl phosphate  (cytosol)
   Genes: SA21272_RS07405 and SA21272_RS13965

8. histidinol-phosphatase, EC 3.1.3.15
   H2O + L-Histidinol phosphate → L-Histidinol + phosphate  (cytosol)

9. histidinol dehydrogenase, EC 1.1.1.23
   H2O + L-Histidinol + 2 NAD+ → 3 H+ + L-histidine + 2 NADH  (cytosol)
   Genes: 904750.3.673_15.peg

10. Histidase, EC 4.3.1.3
   L-histidine → Ammonium + Urocanate  (cytosol)
   Genes: SA21272_RS07615

11. Urocanase, EC 4.2.1.49
   H2O + Urocanate → 4-Imidazolone-5-propanoate  (cytosol)
   Genes: SA21272_RS14225

12. Imidazolonepropionase, EC 3.5.2.7
   4-Imidazolone-5-propanoate + H2O → N-Formimidoyl-L-glutamate + H+  (cytosol)
   Genes: SA21272_RS14230

13. formimidoylglutamase, EC 3.5.3.8
   N-Formimidoyl-L-glutamate + H2O + H+ → Formamide + L-glutamate  (cytosol)
   Genes: SA21272_RS14210

14. L-histidinol:NAD+ oxidoreductase
   L-Histidinol + NAD+ ⇌ H+ + L-Histidinal + NADH  (cytosol)
   Genes: SA21272_RS07410

15. L-histidinal:NAD+ oxidoreductase
   H2O + L-Histidinal + NAD+ → 2 H+ + L-histidine + NADH  (cytosol)
   Genes: SA21272_RS07410

16. Imidazole Acetaldeyde Dehydrogenase, EC 1.2.1.3
   H2O + imidazole-4-acetaldehyde + NAD+ → 2 H+ + imidazol-4-ylacetate + NADH  (cytosol)
   Genes: SA21272_RS11785 or SA21272_RS11250

17. iad[c] amidohydrolase, EC 3.5.1.4
   H2O + Indole-3-acetamide → indole-3-acetate + Ammonium  (cytosol)
   Genes: SA21272_RS10375

Genes: 904750.3.675_2.peg, SA21272_RS14210, SA21272_RS07615, 904750.3.673_15.peg, SA21272_RS07410, SA21272_RS07405, SA21272_RS13965, 904750.3.670_7.peg, 904750.3.671_8.peg, SA21272_RS11785, SA21272_RS11250, SA21272_RS10375, SA21272_RS14230, 904750.3.667_5_4.peg, 904750.3.669_6.peg, SA21272_RS14225

Subsystem: Histidine metabolism